One subsystem of Lachnobacterium_bovis_C6A12_[LacbovC6A12_FD]-draft (thh32/MiMiC2), a genome-scale metabolic model of Lachnobacterium bovis C6A12: 8 reactions and 6 genes.

- H+ + Pyruvate + Glyceraldehyde3-phosphate => CO2 + 1-deoxy-D-xylulose5-phosphate in the cytosol. 1-Deoxy-D-xylulose-5-phosphate pyruvate-lyase (carboxylating) (EC 2.2.1.7, 4.1.3.37), encoded by scaffold00001_157139_155424 or scaffold00002_277972_276122 or scaffold00007_99837_98923. KEGG R05636; MetaNetX MNXR97831.
- NADP + 2-C-methyl-D-erythritol4-phosphate <=> H+ + NADPH + 1-deoxy-D-xylulose5-phosphate in the cytosol. 1-Deoxy-D-xylulose-5-phosphate isomeroreductase (EC 1.1.1.267), encoded by scaffold00004_92658_93776. KEGG R05688; MetaNetX MNXR97830.
- H+ + NADH + 2-C-methyl-D-erythritol2-4-cyclodiphosphate => H2O + NAD + 1-Hydroxy-2-methyl-2-butenyl 4-diphosphate in the cytosol. 2C-methyl-D-erythritol 2,4 cyclodiphosphate dehydratase (EC 1.17.7.3), encoded by scaffold00004_94963_95979.
- H+ + NADPH + 1-Hydroxy-2-methyl-2-butenyl 4-diphosphate => H2O + NADP + Isopentenyldiphosphate in the cytosol. isopentenyl-diphosphate:NAD(P)+ oxidoreductase (EC 1.17.7.4, 1.17.1.2), encoded by scaffold00004_134189_135010.
- H+ + NADPH + 1-Hydroxy-2-methyl-2-butenyl 4-diphosphate => H2O + NADP + DMAPP in the cytosol. dimethyallyl diphosphate:NADP+ oxidoreductase (EC 1.17.7.4, 1.17.1.2), encoded by scaffold00004_134189_135010.
- H2O + NAD + DMAPP => H+ + NADH + 1-Hydroxy-2-methyl-2-butenyl 4-diphosphate in the cytosol. 1-hydroxy-2-methyl-2-(E)-butenyl 4-diphosphate reductase (dmpp) (EC 1.17.7.4, 1.17.1.2), encoded by scaffold00004_134189_135010.
- H+ + NADH + 1-Hydroxy-2-methyl-2-butenyl 4-diphosphate => H2O + NAD + Isopentenyldiphosphate in the cytosol. isopentenyl-diphosphate:NAD+ oxidoreductase (EC 1.17.7.4, 1.17.1.2), encoded by scaffold00004_134189_135010.
- 2 H+ + 2-C-methyl-D-erythritol2-4-cyclodiphosphate + 2 Reducedferredoxin => H2O + 1-Hydroxy-2-methyl-2-butenyl 4-diphosphate + 2 Oxidizedferredoxin in the cytosol. (E)-4-hydroxy-3-methylbut-2-enyl-diphosphate synthase (EC 1.17.7.1, 1.17.4.3), encoded by scaffold00004_94963_95979.

Genes: scaffold00001_157139_155424, scaffold00002_277972_276122, scaffold00007_99837_98923, scaffold00004_92658_93776, scaffold00004_134189_135010, scaffold00004_94963_95979

Subsystem: methylerythritol phosphate pathway I